Path2Models BMID000000140608: Peptidoglycan biosynthesis
Organism: Streptococcus pyogenes serotype M4 (strain MGAS10750)
17 reactions and 27 genes.
The model assigns no subsystems; reactions are grouped by the KEGG pathway of their KEGG reaction, so a group may be only a fragment of its pathway. Arrows are two-way because the pipeline did not curate directions.

reaction | equation | compartment | EC | gene rule | PMID
MNXR5251_i: UDP-N-acetylmuramoyl-L-alanyl-D-glutamyl-meso-2,6-diaminoheptanedioate:D-alanyl-D-alanine ligase(ADP-forming) | H(+) + UDP-N-acetylmuramoyl-L-alanyl-D-glutamyl-6-carboxy-L-lysyl-D-alanyl-D-alanine + ADP + phosphate <=> UDP-N-acetylmuramoyl-L-alanyl-D-gamma-glutamyl-meso-2,6-diaminoheptanedioate(4-) + ATP + D-alanyl-D-alanine | intracellular | 6.3.2.10, 6.3.2.15 | MGAS10750_Spy1265 or MetaCyc_GI3S_1320_MONOMER | -
MNXR614_i: D-alanine:D-alanine ligase (ADP-forming) | H(+) + D-alanyl-D-alanine + ADP + phosphate <=> 2 D-alanine zwitterion + ATP | intracellular | 6.3.2.4 | MGAS10750_Spy1266 or MetaCyc_GI3S_1321_MONOMER | -
MNXR56012_i: UDP-N-acetylmuramoyl-L-alanyl-D-glutamyl-L-lysine:alanyl-D-alanine ligase (ADP-forming) | H(+) + ADP + UDP-N-acetyl-alpha-D-muramoyl-L-alanyl-gamma-D-glutamyl-L-lysyl-D-alanyl-D-alanine + phosphate <=> ATP + D-alanyl-D-alanine + UDP-N-acetylmuramoyl-L-alanyl-D-gamma-glutamyl-L-lysine(3-) | intracellular | 6.3.2.10 | MGAS10750_Spy1265 | -
MNXR55972_i: UDP-N-acetylmuramoyl-L-alanyl-D-glutamate:L-lysine gamma-ligase (ADP-forming) | H(+) + ADP + UDP-N-acetylmuramoyl-L-alanyl-D-gamma-glutamyl-L-lysine(3-) + phosphate <=> ATP + L-lysinium(1+) + UDP-N-acetylmuramoyl-L-alanyl-D-glutamate(4-) | intracellular | 6.3.2.7 | MGAS10750_Spy0321 or MetaCyc_GI3S_372_MONOMER | -
MNXR5186_i: UDP-N-acetylmuramoyl-L-alanyl-D-glutamate:(L)-meso-2,6-diaminoheptanedioate gamma-ligase (ADP-forming) | H(+) + UDP-N-acetylmuramoyl-L-alanyl-D-gamma-glutamyl-meso-2,6-diaminoheptanedioate(4-) + ADP + phosphate <=> ATP + meso-2,6-diaminopimelic acid dizwitterion + UDP-N-acetylmuramoyl-L-alanyl-D-glutamate(4-) | intracellular | 6.3.2.13 | MGAS10750_Spy0912 or MetaCyc_GI3S_967_MONOMER | -
MNXR5205_i: UDP-N-acetylmuramoyl-L-alanine:D-glutamate ligase(ADP-forming) | H(+) + ADP + phosphate + UDP-N-acetylmuramoyl-L-alanyl-D-glutamate(4-) <=> UDP-N-acetylmuramoyl-L-alaninate(3-) + ATP + D-glutamate | intracellular | 6.3.2.9 | MGAS10750_Spy1361 or MetaCyc_GI3S_1416_MONOMER | -
MNXR55986_i: UDP-N-acetylmuramate:L-alanine ligase (ADP-forming) | H(+) + UDP-N-acetylmuramoyl-L-alaninate(3-) + ADP + phosphate <=> ATP + L-alanine zwitterion + UDP-N-acetyl-alpha-D-muramate | intracellular | 6.3.2.8 | MGAS10750_Spy0285 or MetaCyc_GI3S_336_MONOMER | -
MNXR56251_i: UDP-N-acetylmuramate:NADP+ oxidoreductase | H(+) + NADH(2-) + UDP-N-acetyl-3-O-(1-carboxylatovinyl)-alpha-D-glucosamine <=> UDP-N-acetyl-alpha-D-muramate + NAD(+) | intracellular | 1.1.1.158 | MGAS10750_Spy0976 | -
MNXR55988_i: UDP-N-acetylmuramate:NADP+ oxidoreductase | H(+) + UDP-N-acetyl-3-O-(1-carboxylatovinyl)-alpha-D-glucosamine + NADPH <=> NADP(+) + UDP-N-acetyl-alpha-D-muramate | intracellular | 1.1.1.158 | MGAS10750_Spy0976 or MetaCyc_GI3S_1031_MONOMER | -
MNXR56541_i: undecaprenyl-diphosphate phosphohydrolase | H2O + Undecaprenyl diphosphate <=> H(+) + ditrans,octacis-undecaprenyl phosphate + phosphate | intracellular | 3.6.1.27 | MGAS10750_Spy0235 or MetaCyc_GI3S_281_MONOMER | -
MNXR59903_i: UDPMurAc(oyl-L-Ala-D-gamma-Glu-L-Lys-D-Ala-D-Ala):undecaprenyl-phosphate phospho-N-acetylmuramoyl-pentapeptide-transferase | undecaprenyldiphosphonato-N-acetylmuramoyl-L-alanyl-D-gamma-glutamyl-L-lysyl-D-alanyl-D-alanine + UMP(2-) <=> UDP-N-acetyl-alpha-D-muramoyl-L-alanyl-gamma-D-glutamyl-L-lysyl-D-alanyl-D-alanine + ditrans,octacis-undecaprenyl phosphate | intracellular | 2.7.8.13 | MGAS10750_Spy1475 | -
MNXR36199_i: UDP-N-acetylmuramoyl-L-alanyl-gamma-D-glutamyl-meso-2,6-diaminopimeloyl-D-alanyl-D-alanine:undecaprenyl-phosphate phospho-N-acetylmuramoyl-pentapeptide-transferase | UDP-N-acetylmuramoyl-L-alanyl-D-glutamyl-6-carboxy-L-lysyl-D-alanyl-D-alanine + ditrans,octacis-undecaprenyl phosphate <=> N-acetylmuramoyl-L-alanyl-D-glutamyl-meso-2,6-diaminopimelyl-D-alanyl-D-alanine-diphosphoundecaprenol + UMP(2-) | intracellular | 2.7.8.13 | MGAS10750_Spy1475 or MetaCyc_GI3S_1542_MONOMER | -
MNXR55985_i: UDP-N-acetyl-D-glucosamine:undecaprenyl-diphospho-N-acetylmuramoyl-L-alanyl-gamma-D-glutamyl-meso-2,6-diaminopimeloyl-D-alanyl-D-alanine 4-beta-N-acetylglucosaminlytransferase | H(+) + N-acetylmuramoyl-L-alanyl-D-glutamyl-meso-2,6-diaminopimelyl-D-alanyl-D-alanine-diphosphoundecaprenyl-N-acetylglucosamine + UDP <=> N-acetylmuramoyl-L-alanyl-D-glutamyl-meso-2,6-diaminopimelyl-D-alanyl-D-alanine-diphosphoundecaprenol + UDP-N-acetyl-alpha-D-glucosamine(2-) | intracellular | 2.4.1.227 | MGAS10750_Spy1360 or MetaCyc_GI3S_1415_MONOMER | -
MNXR55980_i: Phosphoenolpyruvate:UDP-N-acetyl-D-glucosamine 1-carboxyvinyl-transferase | UDP-N-acetyl-alpha-D-glucosamine(2-) + phosphoenolpyruvate <=> UDP-N-acetyl-3-O-(1-carboxylatovinyl)-alpha-D-glucosamine + phosphate | intracellular | 2.5.1.7 | MGAS10750_Spy0668 or MGAS10750_Spy1206 or MetaCyc_GI3S_720_MONOMER or MetaCyc_GI3S_1261_MONOMER | -
MNXR55984_i: UDP-N-acetyl-D-glucosamine:N-acetyl-alpha-D-muramyl(oyl-L-Ala-gamma-D-Glu-L-Lys-D-Ala-D-Ala)-diphosphoundecaprenol 4-beta-N-acetylglucosaminlytransferase | H(+) + undecaprenyldiphosphonato-N-acetyl-(N-acetylglucosaminyl)muramoyl-L-alanyl-gamma-D-glutamyl-L-lysyl-D-alanyl-D-alanine + UDP <=> undecaprenyldiphosphonato-N-acetylmuramoyl-L-alanyl-D-gamma-glutamyl-L-lysyl-D-alanyl-D-alanine + UDP-N-acetyl-alpha-D-glucosamine(2-) | intracellular | 2.4.1.227 | MGAS10750_Spy1360 or MetaCyc_GI3S_1415_MONOMER | -
MNXR60920_i: L-alanyl-tRNA:undecaprenyl-diphospho-N-acetylmuramoyl-(N-acetylglucosamine)-L-alanyl-gamma-D-glutamyl-L-lysyl-(L-alanyl)-D-alanyl-D-alanine alanyltransferase | Undecaprenyl-diphospho-N-acetylmuramoyl-(N-acetylglucosamine)-L-alanyl-gamma-D-glutamyl-L-lysyl-(L-alanyl-L-alanyl)-D-alanyl-D-alanine + tRNA(Ala) <=> Undecaprenyl-diphospho-N-acetylmuramoyl-(N-acetylglucosamine)-L-alanyl-gamma-D-glutamyl-L-lysyl-(L-alanyl)-D-alanyl-D-alanine + Ala-tRNA(Ala) | intracellular | 2.3.2.- | MGAS10750_Spy0529 | -
MNXR60919_i: L-alanyl-tRNA:undecaprenyl-diphospho-N-acetylmuramoyl-(N-acetylglucosamine)-L-alanyl-gamma-D-glutamyl-L-lysyl-D-alanyl-D-alanine N6-alanyltransferase | undecaprenyldiphosphonato-N-acetyl-(N-acetylglucosaminyl)muramoyl-L-alanyl-gamma-D-glutamyl-L-lysyl-D-alanyl-D-alanine + Ala-tRNA(Ala) <=> Undecaprenyl-diphospho-N-acetylmuramoyl-(N-acetylglucosamine)-L-alanyl-gamma-D-glutamyl-L-lysyl-(L-alanyl)-D-alanyl-D-alanine + tRNA(Ala) | intracellular | 2.3.2.10 | MGAS10750_Spy0530 or MGAS10750_Spy1069 | -